One subsystem of Subdoligranulum_variabile (ChildrenGutMicrobialGEMs), a genome-scale metabolic model of Subdoligranulum variabile: 15 reactions.

- NADP + L-Homoserine ⇌ H+ + NADPH + L-Aspartate4-semialdehyde in the cytosol. L-Homoserine:NADP+ oxidoreductase (EC 1.1.1.3), no gene assigned.
- NAD + L-Homoserine ⇌ H+ + NADH + L-Aspartate4-semialdehyde in the cytosol. L-Homoserine:NAD+ oxidoreductase (EC 1.1.1.3), no gene assigned.
- 2-Oxoglutarate + phosphoserine ⇌ 3-Phosphonooxypyruvate + L-Glutamate in the cytosol. 3-Phosphoserine:2-oxoglutarate aminotransferase (EC 2.6.1.52), no gene assigned.
- NAD + 3-Phosphoglycerate ⇌ H+ + NADH + 3-Phosphonooxypyruvate in the cytosol. 3-Phospho-D-glycerate:NAD+ 2-oxidoreductase (EC 1.1.1.95), no gene assigned.
- ATP + L-Homoserine ⇌ ADP + O-Phospho-L-homoserine in the cytosol. ATP:L-homoserine O-phosphotransferase (EC 2.7.1.39), no gene assigned.
- H2O + O-Phospho-L-homoserine ⇌ L-Threonine + H+ + Phosphate in the cytosol. O-Phospho-L-homoserine phospho-lyase (adding water) (EC 4.2.3.1), no gene assigned.
- L-Threonine ⇌ Acetaldehyde + Glycine in the cytosol. L-Threonine acetaldehyde-lyase (EC 4.1.2.5), no gene assigned.
- Glycine + H2O + 5-10-Methylenetetrahydrofolate ⇌ Tetrahydrofolate + L-Serine in the cytosol. 5,10-Methylenetetrahydrofolate:glycine hydroxymethyltransferase (EC 2.1.2.1), no gene assigned.
- L-Serine → Pyruvate + NH3 in the cytosol. L-serine ammonia-lyase (EC 4.2.1.13), no gene assigned.
- Glycine + H+ + Succinyl-CoA → CoA + CO2 + 5-Aminolevulinate in the cytosol. Succinyl-CoA:glycine C-succinyl-transferase(decarboxylating) (EC 2.3.1.37), encoded by unknown gene.
- L-Threonine → NH3 + 2-Oxobutyrate in the cytosol. L-threonine ammonia-lyase (EC 4.3.1.19), no gene assigned.
- H+ + ATP + L-Aspartate ⇌ ADP + 4-Phospho-L-aspartate in the cytosol. ATP:L-aspartate 4-phosphotransferase (EC 2.7.2.4), no gene assigned.
- NADPH + 4-Phospho-L-aspartate → Phosphate + NADP + L-Aspartate4-semialdehyde in the cytosol. L-Aspartate-4-semialdehyde:NADP+ oxidoreductase (phosphorylating) (EC 1.2.1.11), no gene assigned.
- ATP + Glycerate ⇌ ADP + 3-Phosphoglycerate in the cytosol. ATP:(R)-glycerate 3-phosphotransferase (EC 2.7.1.31), no gene assigned.
- L-Alanine + Hydroxypyruvate → Pyruvate + L-Serine in the cytosol. L-Serine:pyruvate aminotransferase (EC 2.6.1.51), encoded by unknown gene.

Subsystem: Glycine, serine and threonine metabolism